Lysine degradation in Saccharomyces cerevisiae S288C
Subsystem of The Consensus Genome-Scale Metabolic Model of Yeast (hongzhonglu/Unified_Yeast_GEMs_Database), a genome-scale metabolic model of Saccharomyces cerevisiae S288C. It holds 18 reactions and 37 genes.

reaction | equation | compartment | EC | gene rule | PMID
acetyl-CoA C-acetyltransferase | 2 acetyl-CoA ⇌ acetoacetyl-CoA + coenzyme A | cytoplasm | 2.3.1.9 | ERG10 [YPL028W] | -
(S)-3-Hydroxybutanoyl-CoA:D+ oxidoreductase | NAD + (3S)-hydroxybutanoyl-CoA ⇌ acetoacetyl-CoA + H+ + NADH | cytoplasm | 1.1.1.35 | yHMPu5000034635_Nadsonia_fulvescens@Seq_2608 or Coccidioides_immitis@Seq_9397 or Candida_versatilis@Seq_3576 or yHMPu5000035677_Kodamaea_ohmeri@Seq_944 or Lipomyces_starkeyi@Seq_7051 or yHMPu5000035282_Trigonopsis_vinaria@Seq_3748 | -
acetyl-CoA C-acetyltransferase | 2 acetyl-CoA ⇌ acetoacetyl-CoA + coenzyme A | mitochondrion | 2.3.1.9 | ERG10 [YPL028W] | -
aldehyde dehydrogenase (acetylaldehyde, NAD) | acetaldehyde + H2O + NAD → acetate + 2 H+ + NADH | mitochondrion | 1.2.1.5 | ALD5 [YER073W] | -
aldehyde dehydrogenase (acetylaldehyde, NADP) | acetaldehyde + H2O + NADP(+) → acetate + 2 H+ + NADPH | mitochondrion | 1.2.1.5 | ALD5 [YER073W] | -
aldehyde dehydrogenase (indole-3-acetaldehyde, NAD) | H2O + indol-3-ylacetaldehyde + NAD → 2 H+ + indole-3-acetate + NADH | mitochondrion | 1.2.1.5 | ALD5 [YER073W] | -
aldehyde dehydrogenase (indole-3-acetaldehyde, NADP) | H2O + indol-3-ylacetaldehyde + NADP(+) → 2 H+ + indole-3-acetate + NADPH | mitochondrion | 1.2.1.5 | ALD5 [YER073W] | -
Aminobutyraldehyde dehydrogenase | 4-aminobutanal + H2O + NAD → gamma-aminobutyrate + 2 H+ + NADH | mitochondrion | 1.2.1.5 | ALD5 [YER073W] | -
saccharopine dehydrogenase (NADP, L-glutamate forming) | H+ + L-allysine + L-glutamate + NADPH → H2O + L-saccharopine + NADP(+) | cytoplasm | 1.5.1.10 | LYS9 [YNR050C] | -
saccharopine dehydrogenase (NAD, L-lysine forming) | H2O + L-saccharopine + NAD → 2-oxoglutarate + H+ + L-lysine + NADH | cytoplasm | 1.5.1.7 | LYS1 [YIR034C] | -
"N6,N6,N6-Trimethyl-L-lysine,2-oxoglutarate:oxygen oxidoreductase (3-hydroxylating)" | 2-oxoglutarate + oxygen + N(6),N(6),N(6)-trimethyl-L-lysine → carbon dioxide + succinate + 3-hydroxy-N(6),N(6),N(6)-trimethyl-L-lysine | cytoplasm | 1.14.11.8 | Metschnikowia_continentalis@Seq_6118 or yHMPu5000035296_Priceomyces_carsonii@Seq_20 or yHMPu5000034761_Lipomyces_lipofer@Seq_6191 or Ashbya_aceri@Seq_3604 or yHMPu5000034952_Citeromyces_siamensis@Seq_10051 or Botrytis_cinerea@Seq_5046 | -
aldehyde dehydrogenase (acetaldehyde, NADP) | acetaldehyde + H2O + NADP(+) → acetate + 2 H+ + NADPH | cytoplasm | 1.2.1.4 | ALD5 [YER073W] | -
aldehyde dehydrogenase (indole-3-acetaldehyde, NADP) | H2O + indol-3-ylacetaldehyde + NADP(+) → 2 H+ + indole-3-acetate + NADPH | cytoplasm | 1.2.1.4 | ALD5 [YER073W] | -
succinate-semialdehyde dehydrogenase (NADP) | H2O + NADP(+) + succinic semialdehyde → 2 H+ + NADPH + succinate | cytoplasm | 1.2.1.16 | UGA2 [YBR006W] or Sugiyamaella_lignohabitans@Seq_6204 or Coccidioides_immitis@Seq_2754 or yHMPu5000034881_Torulaspora_pretoriensis@Seq_1997 | -
(S)-3-hydroxybutanoyl-CoA hydro-lyase | (3S)-hydroxybutanoyl-CoA ⇌ H2O + but-2-enoyl-CoA | cytoplasm | 4.2.1.150, 4.2.1.17, 4.2.1.55 | yHMPu5000034661_Dipodascus_albidus@Seq_3608 or Aspergillus_nidulans@Seq_3403 or Aspergillus_nidulans@Seq_2088 or Coccidioides_immitis@Seq_5473 or Coccidioides_immitis@Seq_9397 or Aspergillus_nidulans@Seq_8344 or yHMPu5000034999_Cephaloascus_fragrans@Seq_3823 or Babjeviella_inositovora@Seq_4263 or Stagonospora_nodorum@Seq_6426 or yHMPu5000035665_Middelhovenomyces_tepae@Seq_2829 or yHMPu5000034655_Botryozyma_nematodophila@Seq_2449 or Alloascoidea_hylecoeti@Seq_8346 or yHMPu5000035677_Kodamaea_ohmeri@Seq_944 | -
glycine-cleavage complex (lipoamide) | dihydrolipoamide + NAD → H+ + lipoamide + NADH | mitochondrion | 1.2.4.2, 1.4.4.2, 1.8.1.4, 2.1.2.10, 2.3.1.61 | (GCV3 [YAL044C] and GCV1 [YDR019C] and LPD1 [YFL018C] and GCV2 [YMR189W]) or (KGD2 [YDR148C] and LPD1 [YFL018C] and KGD1 [YIL125W]) | -
oxoglutarate dehydrogenase (lipoamide) | 2-oxoglutarate + H+ + lipoamide → carbon dioxide + S(8)-succinyldihydrolipoamide | mitochondrion | 1.2.4.2, 1.8.1.4, 2.3.1.61 | KGD2 [YDR148C] and LPD1 [YFL018C] and KGD1 [YIL125W] | -
oxoglutarate dehydrogenase (dihydrolipoamide S-succinyltransferase) | coenzyme A + S(8)-succinyldihydrolipoamide → dihydrolipoamide + succinyl-CoA | mitochondrion | 1.2.4.2, 1.8.1.4, 2.3.1.61 | KGD2 [YDR148C] and LPD1 [YFL018C] and KGD1 [YIL125W] | -